coenzyme A biosynthesis I (prokaryotic) in an organism or community that the file does not name
Subsystem of LPlantarum (Anna-cell/mimeco), a genome-scale metabolic model of an organism or community that the file does not name. It holds 5 reactions and 3 genes.

- CTP + L-Cysteine + 4-phosphopantothenate => PPi + 2 H+ + CMP + (R)-4'-Phosphopantothenoyl-L-cysteine in the cytosol. (R)-4'-Phosphopantothenate:L-cysteine ligase (EC 6.3.2.5), encoded by WP_003640363.1. KEGG R04231; MetaNetX MNXR103119.
- H+ + (R)-4'-Phosphopantothenoyl-L-cysteine => CO2 + Phosphopantetheine in the cytosol. N-[(R)-4'-Phosphopantothenoyl]-L-cysteine carboxy-lyase (EC 4.1.1.36), encoded by WP_003640363.1. KEGG R03269; MetaNetX MNXR103098.
- ATP + Phosphopantetheine <=> PPi + Dephospho-CoA in the cytosol. ATP:pantetheine-4'-phosphate adenylyltransferase (EC 2.7.7.3), encoded by WP_003644584.1. KEGG R03035; MetaNetX MNXR95892.
- ATP + Dephospho-CoA => H+ + ADP + CoA in the cytosol. ATP:dephospho-CoA 3'-phosphotransferase (EC 2.7.1.24), encoded by WP_022638675.1. KEGG R00130; MetaNetX MNXR97762.
- ATP + L-Cysteine + 4-phosphopantothenate => PPi + 2 H+ + AMP + (R)-4'-Phosphopantothenoyl-L-cysteine in the cytosol. (R)-4'-Phosphopantothenate:L-cysteine ligase (EC 6.3.2.5), encoded by WP_003640363.1. KEGG R04230; MetaNetX MNXR103120.

Genes: WP_022638675.1, WP_003644584.1, WP_003640363.1